SRR9220107.asm1 (Gibbons-Lab/2021_microbiome_course_data): Transport, Inner Membrane (part 3 of 3)
Organism: an organism or community that the file does not name
404 reactions and 331 genes.
The model file names no subsystems; reactions are grouped by the subsystem or pathway that their identifiers have in BiGG, VMH, KEGG or MetaCyc, so a group may be only a fragment of its pathway.

269. Phosphatidylglycerophosphate transport via ABC system (n-C14:1, periplasm) (PGP141abcpp)
   ATP [cytosol] + H2O [cytosol] + Phosphatidylglycerophosphate (ditetradec-7-enoyl, n-C14:1) [cytosol] → ADP [cytosol] + H+ [cytosol] + Phosphatidylglycerophosphate (ditetradec-7-enoyl, n-C14:1) [periplasm] + Phosphate [cytosol]
   Genes: k141_12_6

270. Phosphatidylglycerophosphate transport via ABC system (n-C16:0, periplasm) (PGP160abcpp)
   ATP [cytosol] + H2O [cytosol] + Phosphatidylglycerophosphate (dihexadecanoyl, n-C16:0) [cytosol] → ADP [cytosol] + H+ [cytosol] + Phosphatidylglycerophosphate (dihexadecanoyl, n-C16:0) [periplasm] + Phosphate [cytosol]
   Genes: k141_12_6

271. Phosphatidylglycerophosphate transport via ABC system (n-C16:1, periplasm) (PGP161abcpp)
   ATP [cytosol] + H2O [cytosol] + Phosphatidylglycerophosphate (dihexadec-9-enoyl, n-C16:1) [cytosol] → ADP [cytosol] + H+ [cytosol] + Phosphatidylglycerophosphate (dihexadec-9-enoyl, n-C16:1) [periplasm] + Phosphate [cytosol]
   Genes: k141_12_6

272. Phosphatidylglycerophosphate transport via ABC system (n-C18:0, periplasm) (PGP180abcpp)
   ATP [cytosol] + H2O [cytosol] + Phosphatidylglycerophosphate (dioctadecanoyl, n-C18:0) [cytosol] → ADP [cytosol] + H+ [cytosol] + Phosphatidylglycerophosphate (dioctadecanoyl, n-C18:0) [periplasm] + Phosphate [cytosol]
   Genes: k141_12_6

273. Phosphatidylglycerophosphate transport via ABC system (n-C18:1, periplasm) (PGP181abcpp)
   ATP [cytosol] + H2O [cytosol] + Phosphatidylglycerophosphate (dioctadec-11-enoyl, n-C18:1) [cytosol] → ADP [cytosol] + H+ [cytosol] + Phosphatidylglycerophosphate (dioctadec-11-enoyl, n-C18:1) [periplasm] + Phosphate [cytosol]
   Genes: k141_12_6

274. Phosphate transport in via three Na+ symporter (periplasm) (PIt7ipp)
   3 Sodium [periplasm] + Phosphate [periplasm] → 3 Sodium [cytosol] + Phosphate [cytosol]
   Genes: k141_35_9

275. Pantothenate sodium symporter (periplasm) (PNTOt4pp)
   Sodium [periplasm] + (R)-Pantothenate [periplasm] → Sodium [cytosol] + (R)-Pantothenate [cytosol]
   Genes: k141_128_9

276. Propanal transport via channel (periplasm) (PPALtpp)
   Propanal [cytosol] ⇌ Propanal [periplasm]

277. H+/Propionate symporter (periplasm) (PPAt2pp)
   H+ [periplasm] + Propionate (n-C3:0) [periplasm] → H+ [cytosol] + Propionate (n-C3:0) [cytosol]
   Genes: k141_38_137

278. Na+/Propionate symporter (periplasm) (PPAt4pp)
   Sodium [periplasm] + Propionate (n-C3:0) [periplasm] → Sodium [cytosol] + Propionate (n-C3:0) [cytosol]
   Genes: k141_200_118 or k141_38_137

279. 3-phenylpropionate transport via proton symport, reversible (periplasm) (PPPNt2rpp)
   H+ [periplasm] + Phenylpropanoate [periplasm] → H+ [cytosol] + Phenylpropanoate [cytosol]
   Genes: k141_260_15

280. L-Prolinylglycine (Pro-Gly) transport via ABC system (periplasm) (PROGLYabcpp)
   ATP [cytosol] + H2O [cytosol] + L-Prolinylglycine [periplasm] → ADP [cytosol] + H+ [cytosol] + Phosphate [cytosol] + L-Prolinylglycine [cytosol]
   Genes: k141_211_10 and k141_211_12 and k141_211_7 and k141_211_8 and k141_211_9

281. L-proline transport via ABC system (periplasm) (PROabcpp)
   ATP [cytosol] + H2O [cytosol] + L-Proline [periplasm] → ADP [cytosol] + H+ [cytosol] + Phosphate [cytosol] + L-Proline [cytosol]
   Genes: k141_54_22 or (k141_170_10 and k141_170_11) or (k141_152_113 and k141_152_114 and k141_152_115) or (k141_54_22 and k141_54_23 and k141_54_24) or (k141_242_1 and k141_242_2 and k141_242_3 and k141_242_4)

282. L-proline reversible transport via proton symport (periplasm) (PROt2rpp)
   H+ [periplasm] + L-Proline [periplasm] → H+ [cytosol] + L-Proline [cytosol]
   Genes: k141_241_14 or k141_38_90

283. Na+/Proline-L symporter (periplasm) (PROt4pp)
   Sodium [periplasm] + L-Proline [periplasm] → Sodium [cytosol] + L-Proline [cytosol]
   Genes: k141_200_118

284. Pseudouridine transport via permease (PSURItpp)
   Pseudouridine [periplasm] → Pseudouridine [cytosol]
   Genes: k141_185_26

285. Putrescine transport via ABC system (periplasm) (PTRCabcpp), EC 3.6.3.31
   ATP [cytosol] + H2O [cytosol] + Putrescine [periplasm] → ADP [cytosol] + H+ [cytosol] + Phosphate [cytosol] + Putrescine [cytosol]
   Genes: k141_169_30 or (k141_119_112 and k141_200_18) or (k141_169_29 and k141_169_30) or (k141_169_29 and k141_169_30 and k141_169_32) or (k141_119_110 and k141_119_111 and k141_119_112 and k141_119_113) or (k141_169_29 and k141_169_30 and k141_169_31 and k141_169_32) or (k141_200_18 and k141_200_19 and k141_200_20 and k141_200_21)

286. Putrescine/ornithine antiporter (periplasm) (PTRCORNt7pp)
   Ornithine [cytosol] + Putrescine [periplasm] ⇌ Ornithine [periplasm] + Putrescine [cytosol]
   Genes: k141_236_43

287. Arginine/ornithine antiporter (periplasm) (ARGORNt7pp)
   L-Arginine [periplasm] + Ornithine [cytosol] ⇌ L-Arginine [cytosol] + Ornithine [periplasm]
   Genes: k141_114_7

288. Arginine/agmatine antiport (periplasm) (ARGAGMt7pp)
   Agmatine [cytosol] + L-Arginine [periplasm] ⇌ Agmatine [periplasm] + L-Arginine [cytosol]
   Genes: k141_38_85

289. L-arginine transport out via proton antiport (cytoplasm to periplasm) (ARGt3pp)
   L-Arginine [cytosol] + H+ [periplasm] → L-Arginine [periplasm] + H+ [cytosol]
   Genes: k141_57_1

290. L-arginine transport via ABC system (periplasm) (ARGabcpp), EC 3.6.3.21
   L-Arginine [periplasm] + ATP [cytosol] + H2O [cytosol] → ADP [cytosol] + L-Arginine [cytosol] + H+ [cytosol] + Phosphate [cytosol]
   Genes: (k141_242_1 and k141_252_14) or (k141_99_121 and k141_99_122 and k141_99_123) or (k141_119_117 and k141_119_118 and k141_119_119 and k141_119_120) or (k141_242_1 and k141_242_2 and k141_242_3 and k141_242_4) or (k141_99_121 and k141_99_122 and k141_99_123 and k141_99_125) or (k141_119_116 and k141_119_117 and k141_119_118 and k141_119_119 and k141_119_120)

291. L lysine transport in via proton symport  periplasm (ARGt2pp)
   L-Arginine [periplasm] + H+ [periplasm] → L-Arginine [cytosol] + H+ [cytosol]
   Genes: k141_201_24

292. Ornithine transport via ABC system (periplasm) (ORNabcpp), EC 3.6.3.21
   ATP [cytosol] + H2O [cytosol] + Ornithine [periplasm] → ADP [cytosol] + H+ [cytosol] + Ornithine [cytosol] + Phosphate [cytosol]
   Genes: (k141_99_121 and k141_99_122 and k141_99_123) or (k141_119_116 and k141_119_118 and k141_99_121 and k141_99_122) or (k141_99_121 and k141_99_122 and k141_99_123 and k141_99_125)

293. Putrescine transport in via proton symport (PTRCt2pp)
   H+ [periplasm] + Putrescine [periplasm] → H+ [cytosol] + Putrescine [cytosol]
   Genes: k141_148_77 or k141_236_43 or k141_249_47

294. Pyridoxamine import (PYDAMtpp)
   Pyridoxamine [periplasm] → Pyridoxamine [cytosol]

295. Pyridoxine import (PYDXNtpp)
   Pyridoxine [periplasm] → Pyridoxine [cytosol]

296. Pyridoxal import (PYDXtpp)
   Pyridoxal [periplasm] → Pyridoxal [cytosol]

297. Pyruvate reversible transport via proton symport (periplasm) (PYRt2rpp)
   H+ [periplasm] + Pyruvate [periplasm] → H+ [cytosol] + Pyruvate [cytosol]
   Genes: k141_38_137

298. Pyruvate transport via sodium symport (PYRt4pp)
   Sodium [periplasm] + Pyruvate [periplasm] → Sodium [cytosol] + Pyruvate [cytosol]
   Genes: k141_38_137

299. P methyltoluene passive diffusion (P_XYLtpp)
   P-methyltoluene [periplasm] → P-methyltoluene [cytosol]

300. Quinateproton symport transport (QUINtpp)
   H+ [periplasm] + Quinate [periplasm] → H+ [cytosol] + Quinate [cytosol]
   Genes: k141_212_21

301. D-ribose transport via ABC system (periplasm) (RIBabcpp), EC 3.6.3.17
   ATP [cytosol] + H2O [cytosol] + D-Ribose [periplasm] → ADP [cytosol] + H+ [cytosol] + Phosphate [cytosol] + D-Ribose [cytosol]
   Genes: k141_128_15 or (k141_205_21 and k141_205_22 and k141_205_24) or (k141_205_22 and k141_205_23 and k141_205_24) or (k141_260_26 and k141_53_4 and k141_53_5) or (k141_38_112 and k141_38_113 and k141_38_114) or (k141_53_2 and k141_53_3 and k141_53_4) or (k141_205_21 and k141_205_22 and k141_205_23 and k141_205_24) or (k141_53_2 and k141_53_3 and k141_53_4 and k141_53_5)

302. L-rhamnose transport via proton symport (periplasm) (RMNtpp)
   H+ [periplasm] + L-Rhamnose [periplasm] → H+ [cytosol] + L-Rhamnose [cytosol]
   Genes: k141_5_8

303. Salmochelin S4 transport via ABC system periplasm (SALCHS4abcpp)
   ATP [cytosol] + H2O [cytosol] + Salmochelin-S4 [cytosol] → ADP [cytosol] + H+ [cytosol] + Phosphate [cytosol] + Salmochelin-S4 [periplasm]
   Genes: k141_12_6 or k141_227_31

304. Shikimate transport in via proton symport (periplasm) (SKMt2pp)
   H+ [periplasm] + Shikimate [periplasm] → H+ [cytosol] + Shikimate [cytosol]
   Genes: k141_11_2 or k141_13_11 or k141_212_21

305. Sulfite transport via ABC system (periplasm) (SO3abcpp)
   ATP [cytosol] + H2O [cytosol] + Sulfite [periplasm] → ADP [cytosol] + H+ [cytosol] + Phosphate [cytosol] + Sulfite [cytosol]
   Genes: k141_253_29 and k141_253_30 and k141_253_31 and k141_5_19

306. Sulfate transport via sodium symport (SO4t4pp_1)
   Sodium [periplasm] + Sulfate [periplasm] → Sodium [cytosol] + Sulfate [cytosol]
   Genes: k141_99_105

307. Sulfoacetate transport via ABC system (periplasm) (SULFACabcpp)
   ATP [cytosol] + H2O [cytosol] + Sulfoacetate [periplasm] → ADP [cytosol] + H+ [cytosol] + Phosphate [cytosol] + Sulfoacetate [cytosol]
   Genes: k141_12_28 or k141_226_21 or (k141_12_25 and k141_12_28) or (k141_226_21 and k141_226_22) or (k141_12_25 and k141_12_26 and k141_12_28) or (k141_226_20 and k141_226_21 and k141_226_22)

308. D-tartrate transport via proton symport (3 H) (periplasm) (TARTt2_3pp)
   3 H+ [periplasm] + D-tartrate [periplasm] → 3 H+ [cytosol] + D-tartrate [cytosol]
   Genes: k141_38_78

309. Taurine transport via ABC system (periplasm) (TAURabcpp), EC 3.6.3.36
   ATP [cytosol] + H2O [cytosol] + Taurine [periplasm] → ADP [cytosol] + H+ [cytosol] + Phosphate [cytosol] + Taurine [cytosol]
   Genes: k141_226_21 or (k141_226_21 and k141_226_22) or (k141_12_25 and k141_12_26 and k141_12_28) or (k141_226_20 and k141_226_21 and k141_226_22)

310. Thiocyanate transport via diffusion  periplasm to periplasm (TCYNTtpp)
   Thiocyanate [periplasm] ⇌ Thiocyanate [cytosol]
   Genes: none (spontaneous)

311. Thymidine transport in via proton symport (periplasm) (THMDt2pp)
   H+ [periplasm] + Thymidine [periplasm] → H+ [cytosol] + Thymidine [cytosol]
   Genes: k141_117_18 or k141_11_6

312. Thiamine transport via ABC system (periplasm) (THMabcpp)
   ATP [cytosol] + H2O [cytosol] + Thiamin [periplasm] → ADP [cytosol] + H+ [cytosol] + Phosphate [cytosol] + Thiamin [cytosol]
   Genes: k141_267_43 and k141_267_44 and k141_267_45

313. Thymine transport out via proton antiport  periplasm (THYMt4pp)
   H+ [periplasm] + Thymine [periplasm] → H+ [cytosol] + Thymine [cytosol]
   Genes: k141_234_4

314. Trinitrotoluene transport via diffusion  periplasm to cytosol  irreversible (TNTtpp)
   2 4 6 Trinitrotoluene [periplasm] → 2 4 6 Trinitrotoluene [cytosol]

315. Tetracycline transport (TTRCYCt2pp)
   H+ [periplasm] + Tetracycline [periplasm] → H+ [cytosol] + Tetracycline [cytosol]

316. Uric acid transporter (URATEtpp)
   H+ [periplasm] + Urate [periplasm] → H+ [cytosol] + Urate [cytosol]
   Genes: k141_57_38

317. Uracil transport in via proton symport (periplasm) (URAt2pp)
   H+ [periplasm] + Uracil [periplasm] → H+ [cytosol] + Uracil [cytosol]
   Genes: k141_118_40 or k141_200_128 or k141_259_11

318. Urea transport via facilitate diffusion (periplasm) (UREAtpp)
   Urea [periplasm] ⇌ Urea [cytosol]
   Genes: k141_5_29

319. Uridine transport in via proton symport (periplasm) (URIt2pp)
   H+ [periplasm] + Uridine [periplasm] → H+ [cytosol] + Uridine [cytosol]
   Genes: k141_117_18 or k141_11_6

320. Xanthine transport in via proton symport (periplasm) (XANt2pp)
   H+ [periplasm] + Xanthine [periplasm] → H+ [cytosol] + Xanthine [cytosol]
   Genes: k141_118_40 or k141_259_11 or k141_57_38

321. Xanthosine transport via proton symport (periplasm) (XTSNt2rpp)
   H+ [periplasm] + Xanthosine [periplasm] → H+ [cytosol] + Xanthosine [cytosol]
   Genes: k141_253_47

322. L-xylulose transport in via proton symport (periplasm) (XYLUt2pp)
   H+ [periplasm] + L-Xylulose [periplasm] → H+ [cytosol] + L-Xylulose [cytosol]
   Genes: k141_225_26 and k141_225_27 and k141_225_28

323. D-xylose transport via ABC system (periplasm) (XYLabcpp)
   ATP [cytosol] + H2O [cytosol] + D-Xylose [periplasm] → ADP [cytosol] + H+ [cytosol] + Phosphate [cytosol] + D-Xylose [cytosol]
   Genes: k141_211_36 and k141_225_37 and k141_53_3

324. D-xylose transport in via proton symport (periplasm) (XYLt2pp)
   H+ [periplasm] + D-Xylose [periplasm] → H+ [cytosol] + D-Xylose [cytosol]
   Genes: k141_11_30 or k141_229_2 or k141_256_32

325. 4-hydroxybenzoate transport out via antiporter (4HBZt3pp)
   4-Hydroxybenzoate [cytosol] + H+ [periplasm] → 4-Hydroxybenzoate [periplasm] + H+ [cytosol]
   Genes: k141_128_33 and k141_128_34

326. UHBZ1t LPAREN pp RPAREN (UHBZ1t_pp)
   4-Hydroxybenzoate [periplasm] + H+ [periplasm] → 4-Hydroxybenzoate [cytosol] + H+ [cytosol]
   Genes: k141_201_6

327. Autoinducer-2 ABC transporter (AI2abcpp)
   ATP [cytosol] + H2O [cytosol] + (2R,4S)-2-methyl-2,3,3,4-tetrahydroxytetrahydrofuran [periplasm] → ADP [cytosol] + H+ [cytosol] + (2R,4S)-2-methyl-2,3,3,4-tetrahydroxytetrahydrofuran [cytosol] + Phosphate [cytosol]
   Genes: k141_104_4 and k141_104_5 and k141_104_6 and k141_104_7

328. Quorum signal AI-2 exporter (AI2tpp)
   (2R,4S)-2-methyl-2,3,3,4-tetrahydroxytetrahydrofuran [cytosol] → (2R,4S)-2-methyl-2,3,3,4-tetrahydroxytetrahydrofuran [periplasm]
   Genes: k141_114_11

329. L-alanine transport via ABC system (periplasm) (ALAabcpp)
   L-Alanine [periplasm] + ATP [cytosol] + H2O [cytosol] → ADP [cytosol] + L-Alanine [cytosol] + H+ [cytosol] + Phosphate [cytosol]
   Genes: (k141_152_113 and k141_152_114 and k141_152_115) or (k141_152_113 and k141_152_114 and k141_152_115 and k141_152_116 and k141_152_117) or (k141_152_113 and k141_152_114 and k141_152_115 and k141_152_116 and k141_152_119)

330. L-alanine export via facilited diffusion (ALAtpp)
   L-Alanine [cytosol] → L-Alanine [periplasm]
   Genes: k141_54_13

331. L-alanine transport in via proton symport (periplasm) (ALAt2pp)
   L-Alanine [periplasm] + H+ [periplasm] → L-Alanine [cytosol] + H+ [cytosol]
   Genes: k141_19_12 or k141_38_70 or k141_60_31

332. L-alanine transport in via sodium symport (periplasm) (ALAt4pp)
   L-Alanine [periplasm] + Sodium [periplasm] → L-Alanine [cytosol] + Sodium [cytosol]
   Genes: k141_116_3

333. L-arabinose transport via ABC system (periplasm) (ARBabcpp), EC 3.6.3.17
   L-Arabinose [periplasm] + ATP [cytosol] + H2O [cytosol] → ADP [cytosol] + L-Arabinose [cytosol] + H+ [cytosol] + Phosphate [cytosol]
   Genes: k141_252_28 and k141_252_29 and k141_252_30

334. L-arabinose transport via proton antiport (periplasm) (ARBt3ipp)
   L-Arabinose [cytosol] + H+ [periplasm] → L-Arabinose [periplasm] + H+ [cytosol]
   Genes: k141_104_19

335. L-arabinose transport via proton symport (periplasm) (ARBt2rpp)
   L-Arabinose [periplasm] + H+ [periplasm] → L-Arabinose [cytosol] + H+ [cytosol]
   Genes: k141_256_32

336. Lysine/Cadaverine antiporter (periplasm) (CADVtpp)
   1,5-Diaminopentane [cytosol] + H+ [periplasm] + L-Lysine [periplasm] → 1,5-Diaminopentane [periplasm] + H+ [cytosol] + L-Lysine [cytosol]
   Genes: k141_38_68

337. L-lysine transport out via proton antiport (cytoplasm to periplasm) (LYSt3pp)
   H+ [periplasm] + L-Lysine [cytosol] → H+ [cytosol] + L-Lysine [periplasm]
   Genes: k141_119_131 or k141_57_1

338. L-lysine transport via ABC system (periplasm) (LYSabcpp), EC 3.6.3.21
   ATP [cytosol] + H2O [cytosol] + L-Lysine [periplasm] → ADP [cytosol] + H+ [cytosol] + L-Lysine [cytosol] + Phosphate [cytosol]
   Genes: (k141_242_1 and k141_252_14) or (k141_99_121 and k141_99_122 and k141_99_123) or (k141_119_116 and k141_119_118 and k141_99_121 and k141_99_122) or (k141_119_117 and k141_242_1 and k141_99_123 and k141_99_125) or (k141_99_121 and k141_99_122 and k141_99_123 and k141_99_125)

339. L-lysine transport in via proton symport (periplasm) (LYSt2pp)
   H+ [periplasm] + L-Lysine [periplasm] → H+ [cytosol] + L-Lysine [cytosol]
   Genes: k141_201_24

340. Cadmium (Cd+2) transport out via proton antiport (periplasm) (CD2t4pp)
   Cadmium [cytosol] + H+ [periplasm] + Potassium [periplasm] → Cadmium [periplasm] + H+ [cytosol] + Potassium [cytosol]
   Genes: k141_119_3 or k141_144_7 or (k141_144_7 and k141_5_16)

341. Ammonium transport out via K+ antiport (periplasm) (NH4t4pp)
   Potassium [cytosol] + Ammonium [periplasm] → Potassium [periplasm] + Ammonium [cytosol]
   Genes: k141_227_28

342. Cobalt transport out via proton antiporter (periplasm) (COBALTt4pp)
   Co2+ [cytosol] + H+ [periplasm] + Potassium [periplasm] → Co2+ [periplasm] + H+ [cytosol] + Potassium [cytosol]
   Genes: k141_119_3 or k141_144_7 or (k141_144_7 and k141_5_16)

343. Iron(II) transport out via antiport (periplasm) (FE2t4pp)
   Fe2+ [cytosol] + H+ [periplasm] + Potassium [periplasm] → Fe2+ [periplasm] + H+ [cytosol] + Potassium [cytosol]
   Genes: k141_144_7 or (k141_144_7 and k141_5_16)

344. Iron (II) transport via ABC system (GTP) (periplasm) (FE2Gabcpp)
   Fe2+ [periplasm] + GTP [cytosol] + H2O [cytosol] → Fe2+ [cytosol] + GDP [cytosol] + H+ [cytosol] + Phosphate [cytosol]
   Genes: k141_152_68

345. H+/K+ gastric/non-gastric P-ATPase and ABC ATPase (periplasm) (HKtpp), EC 3.6.3.10, 3.6.3.12
   ATP [cytosol] + H2O [cytosol] + Potassium [periplasm] → ADP [cytosol] + H+ [periplasm] + Potassium [cytosol] + Phosphate [cytosol]
   Genes: k141_236_48 and k141_236_49 and k141_236_50

346. Nickel transport out via antiport (periplasm) (NI2t4pp)
   H+ [periplasm] + Potassium [periplasm] + Nickel [cytosol] → H+ [cytosol] + Potassium [cytosol] + Nickel [periplasm]
   Genes: k141_119_3 or k141_144_7 or (k141_144_7 and k141_5_16)

347. Zinc transport out via antiport (periplasm) (ZN2t4pp)
   H+ [periplasm] + Potassium [periplasm] + Zinc [cytosol] → H+ [cytosol] + Potassium [cytosol] + Zinc [periplasm]
   Genes: k141_119_3 or k141_144_7 or (k141_144_7 and k141_5_16)

348. D-carnitine transport via ABC system (periplasm) (CRNDabcpp)
   ATP [cytosol] + D-Carnitine [periplasm] + H2O [cytosol] → ADP [cytosol] + D-Carnitine [cytosol] + H+ [cytosol] + Phosphate [cytosol]
   Genes: k141_54_22 and k141_54_23 and k141_54_24

349. L-carnitine/D-carnitine antiporter (periplasm) (CRNt8pp)
   D-Carnitine [cytosol] + L-Carnitine [periplasm] → D-Carnitine [periplasm] + L-Carnitine [cytosol]
   Genes: k141_267_71

350. D-carnitine outward transport (H+ antiport) (CRNDt2rpp)
   D-Carnitine [periplasm] + H+ [periplasm] → D-Carnitine [cytosol] + H+ [cytosol]
   Genes: k141_38_90

351. Chromate transport via ABC system (periplasm) (CRO4abcpp)
   ATP [cytosol] + Chromate [periplasm] + H2O [cytosol] → ADP [cytosol] + Chromate [cytosol] + H+ [cytosol] + Phosphate [cytosol]
   Genes: k141_253_29 and k141_253_30 and k141_253_31 and k141_5_19

352. Chromate transport out via proton antiport (cytoplasm to periplasm) (CRO4t3pp)
   Chromate [cytosol] + H+ [periplasm] → Chromate [periplasm] + H+ [cytosol]

353. L-cysteine export via ABC system (cytoplasm to periplasm) (CYSabc2pp), EC 3.6.3.21
   ATP [cytosol] + L-Cysteine [cytosol] + H2O [cytosol] → ADP [cytosol] + L-Cysteine [periplasm] + H+ [cytosol] + Phosphate [cytosol]
   Genes: k141_243_15 and k141_243_16

354. L-cysteine uptake via ABC system (periplasm) (CYSabcpp), EC 3.6.3.21
   ATP [cytosol] + L-Cysteine [periplasm] + H2O [cytosol] → ADP [cytosol] + L-Cysteine [cytosol] + H+ [cytosol] + Phosphate [cytosol]
   Genes: k141_252_12 and k141_252_14 and k141_252_15

355. L-cysteine export via facilitated transport (CYStpp)
   L-Cysteine [cytosol] → L-Cysteine [periplasm]
   Genes: k141_104_30 or k141_260_59

356. D-arabinose transport via ABC system (periplasm) (DARBabcpp)
   D Arabinose [periplasm] + ATP [cytosol] + H2O [cytosol] → ADP [cytosol] + D Arabinose [cytosol] + H+ [cytosol] + Phosphate [cytosol]
   Genes: k141_252_28 and k141_252_29 and k141_252_30

357. D-arabinose transport via proton antiport (periplasm) (DARBt3ipp)
   D Arabinose [cytosol] + H+ [periplasm] → D Arabinose [periplasm] + H+ [cytosol]
   Genes: k141_104_19

358. D-arabinose transport via proton symport (periplasm) (DARBt2rpp)
   D Arabinose [periplasm] + H+ [periplasm] → D Arabinose [cytosol] + H+ [cytosol]
   Genes: k141_256_32

359. Formate transport via proton symport (uptake only, periplasm) (FORt2pp)
   Formate [periplasm] + H+ [periplasm] → Formate [cytosol] + H+ [cytosol]
   Genes: k141_118_35 or k141_134_13 or k141_40_5

360. Formate transport via diffusion (cytoplasm to periplasm) (FORtppi)
   Formate [cytosol] → Formate [periplasm]
   Genes: k141_118_35 or k141_40_5

361. Oxalate:Formate antiporter (periplasm) (OXFOt4pp)
   Formate [cytosol] + Oxalate [periplasm] ⇌ Formate [periplasm] + Oxalate [cytosol]
   Genes: k141_211_14

362. Glycine transport in via proton symport (periplasm) (GLYt2pp)
   Glycine [periplasm] + H+ [periplasm] → Glycine [cytosol] + H+ [cytosol]
   Genes: k141_19_12 or k141_48_108 or k141_60_31

363. Glycine transport via facillitated diffusion (GLYtpp)
   Glycine [cytosol] ⇌ Glycine [periplasm]
   Genes: k141_5_29

364. Glycine transport in via sodium symport (periplasm) (GLYt4pp)
   Glycine [periplasm] + Sodium [periplasm] → Glycine [cytosol] + Sodium [cytosol]
   Genes: k141_116_3

365. Guanosine transport in via proton symport (periplasm) (GSNt2pp)
   Guanosine [periplasm] + H+ [periplasm] → Guanosine [cytosol] + H+ [cytosol]
   Genes: k141_11_6

366. Guanosine transport out via proton antiport (periplasm) (GSNt3pp)
   Guanosine [cytosol] + H+ [periplasm] → Guanosine [periplasm] + H+ [cytosol]
   Genes: k141_229_15

367. Glutathione export via ABC system (cytoplasm to periplasm) (GTHRDabc2pp)
   ATP [cytosol] + Reduced glutathione [cytosol] + H2O [cytosol] → ADP [cytosol] + Reduced glutathione [periplasm] + H+ [cytosol] + Phosphate [cytosol]
   Genes: k141_227_30 or (k141_243_15 and k141_243_16)

368. Reduced glutathione via ABC system (periplasm) (GTHRDabcpp)
   ATP [cytosol] + Reduced glutathione [periplasm] + H2O [cytosol] → ADP [cytosol] + Reduced glutathione [cytosol] + H+ [cytosol] + Phosphate [cytosol]
   Genes: k141_119_83 and k141_119_84 and k141_119_85 and k141_119_86

369. L-isoleucine transport via ABC system (periplasm) (ILEabcpp)
   ATP [cytosol] + H2O [cytosol] + L-Isoleucine [periplasm] → ADP [cytosol] + H+ [cytosol] + L-Isoleucine [cytosol] + Phosphate [cytosol]
   Genes: (k141_152_113 and k141_152_114 and k141_152_115 and k141_152_119) or (k141_242_1 and k141_242_2 and k141_242_3 and k141_242_4) or (k141_152_113 and k141_152_114 and k141_152_115 and k141_152_116 and k141_152_117) or (k141_152_113 and k141_152_114 and k141_152_115 and k141_152_116 and k141_152_119)

370. L-isoleucine transport out via proton antiport (periplasm) (ILEt3pp)
   H+ [periplasm] + L-Isoleucine [cytosol] → H+ [cytosol] + L-Isoleucine [periplasm]
   Genes: k141_38_60

371. L-isoleucine reversible transport via proton symport (periplasm) (ILEt2rpp)
   H+ [periplasm] + L-Isoleucine [periplasm] → H+ [cytosol] + L-Isoleucine [cytosol]
   Genes: k141_241_15

372. Inosine transport in via proton symport (periplasm) (INSt2pp)
   H+ [periplasm] + Inosine [periplasm] → H+ [cytosol] + Inosine [cytosol]
   Genes: k141_117_18 or k141_11_6 or k141_253_47

373. Inosine transport out via proton antiport (perisplasm) (INSt3pp)
   H+ [periplasm] + Inosine [cytosol] → H+ [cytosol] + Inosine [periplasm]
   Genes: k141_229_15

374. Lactose transport via proton aniport (periplasm) (LCTSt3ipp)
   H+ [periplasm] + Lactose [cytosol] → H+ [cytosol] + Lactose [periplasm]
   Genes: k141_104_19 or k141_185_20

375. Lactose transport via proton symport (periplasm) (LCTStpp)
   H+ [periplasm] + Lactose [periplasm] → H+ [cytosol] + Lactose [cytosol]
   Genes: k141_226_2

376. L-leucine transport via ABC system (periplasm) (LEUabcpp)
   ATP [cytosol] + H2O [cytosol] + L-Leucine [periplasm] → ADP [cytosol] + H+ [cytosol] + L-Leucine [cytosol] + Phosphate [cytosol]
   Genes: (k141_152_113 and k141_152_114 and k141_152_115) or (k141_152_113 and k141_152_114 and k141_152_115 and k141_152_116) or (k141_152_113 and k141_152_114 and k141_152_115 and k141_152_119) or (k141_242_1 and k141_242_2 and k141_242_3 and k141_242_4) or (k141_152_113 and k141_152_114 and k141_152_115 and k141_152_116 and k141_152_117) or (k141_152_113 and k141_152_114 and k141_152_115 and k141_152_116 and k141_152_119)

377. L-leucine transport out via proton antiport (periplasm) (LEUt3pp)
   H+ [periplasm] + L-Leucine [cytosol] → H+ [cytosol] + L-Leucine [periplasm]
   Genes: k141_38_60 or k141_48_105

378. L-leucine reversible transport via proton symport (periplasm) (LEUt2rpp)
   H+ [periplasm] + L-Leucine [periplasm] → H+ [cytosol] + L-Leucine [cytosol]
   Genes: k141_241_15

379. Melibiose transport in via symport (periplasm) (MELIBt2pp)
   H+ [periplasm] + Melibiose [periplasm] → H+ [cytosol] + Melibiose [cytosol]
   Genes: k141_214_81 or k141_226_2 or k141_229_2

380. Melibiose transport in via antiport (periplasm) (MELIBt3ipp)
   H+ [periplasm] + Melibiose [cytosol] → H+ [cytosol] + Melibiose [periplasm]
   Genes: k141_104_19

381. L-methionine transport via ABC system (periplasm) (METabcpp)
   ATP [cytosol] + H2O [cytosol] + L-Methionine [periplasm] → ADP [cytosol] + H+ [cytosol] + L-Methionine [cytosol] + Phosphate [cytosol]
   Genes: (k141_86_14 and k141_86_15) or (k141_86_13 and k141_86_14 and k141_86_15) or (k141_242_1 and k141_242_2 and k141_242_3 and k141_242_4)

382. L-methionine tranport out via proton antiport (periplasm) (METt3pp)
   H+ [periplasm] + L-Methionine [cytosol] → H+ [cytosol] + L-Methionine [periplasm]
   Genes: k141_38_60 or k141_48_105

383. Manganese transport in via permease (no H+) (MN2tipp)
   Manganese [cytosol] → Manganese [periplasm]
   Genes: k141_48_128

384. Manganese (Mn+2) transport in via proton symport (periplasm) (MNt2pp)
   H+ [periplasm] + Manganese [periplasm] → H+ [cytosol] + Manganese [cytosol]
   Genes: k141_117_16 or (k141_230_3 and k141_230_4 and k141_230_5)

385. Protoheme transport via ABC system  periplasm to cytosol (PHEME2abcpp)
   ATP [cytosol] + H2O [cytosol] + Protoheme [periplasm] → ADP [cytosol] + H+ [cytosol] + Protoheme [cytosol] + Phosphate [cytosol]
   Genes: k141_121_10 and k141_121_11 and k141_121_6 and k141_257_8

386. Protoheme transport via ABC system (periplasm) (PHEMEabcpp), EC 3.6.3.41
   ATP [cytosol] + H2O [cytosol] + Protoheme [cytosol] → ADP [cytosol] + H+ [cytosol] + Protoheme [periplasm] + Phosphate [cytosol]
   Genes: (k141_99_10 and k141_99_8 and k141_99_9) or (k141_99_10 and k141_99_6 and k141_99_7 and k141_99_8 and k141_99_9)

387. L-phenylalanine reversible transport via proton symport (periplasm) (PHEt2rpp)
   H+ [periplasm] + L-Phenylalanine [periplasm] → H+ [cytosol] + L-Phenylalanine [cytosol]
   Genes: k141_130_2 or k141_144_6 or k141_152_132 or k141_267_2

388. L-phenylalanine transport out (periplasm) (PHEtipp)
   L-Phenylalanine [cytosol] → L-Phenylalanine [periplasm]
   Genes: k141_130_2

389. L-serine reversible transport via proton symport (periplasm) (SERt2rpp)
   H+ [periplasm] + L-Serine [periplasm] → H+ [cytosol] + L-Serine [cytosol]
   Genes: k141_256_80 or k141_92_21

390. L-serine export via facilitated transport (SERtpp)
   L-Serine [cytosol] → L-Serine [periplasm]
   Genes: k141_104_30

391. L-serine via sodium symport (periplasm) (SERt4pp)
   Sodium [periplasm] + L-Serine [periplasm] → Sodium [cytosol] + L-Serine [cytosol]
   Genes: k141_215_9

392. Spermidine transport via ABC system (periplasm) (SPMDabcpp), EC 3.6.3.31
   ATP [cytosol] + H2O [cytosol] + Spermidine [periplasm] → ADP [cytosol] + H+ [cytosol] + Phosphate [cytosol] + Spermidine [cytosol]
   Genes: (k141_119_112 and k141_200_18) or (k141_169_29 and k141_169_30) or (k141_169_29 and k141_169_30 and k141_169_32) or (k141_169_29 and k141_169_30 and k141_169_31 and k141_169_32) or (k141_200_18 and k141_200_19 and k141_200_20 and k141_200_21)

393. Spermidine transport out via proton antiport (periplasm) (SPMDt3pp)
   H+ [periplasm] + Spermidine [cytosol] → H+ [cytosol] + Spermidine [periplasm]
   Genes: k141_114_12 and k141_114_13

394. L-threonine transport via ABC system (periplasm) (THRabcpp)
   ATP [cytosol] + H2O [cytosol] + L-Threonine [periplasm] → ADP [cytosol] + H+ [cytosol] + Phosphate [cytosol] + L-Threonine [cytosol]
   Genes: (k141_152_113 and k141_152_114 and k141_152_115 and k141_152_116 and k141_152_117) or (k141_152_113 and k141_152_114 and k141_152_115 and k141_152_116 and k141_152_119)

395. L-threonine efflux transport via proton antiport (periplasm) (THRt2pp)
   H+ [periplasm] + L-Threonine [cytosol] → H+ [cytosol] + L-Threonine [periplasm]
   Genes: k141_119_64 or k141_60_55

396. L-threonine reversible transport via proton symport (periplasm) (THRt2rpp)
   H+ [periplasm] + L-Threonine [periplasm] → H+ [cytosol] + L-Threonine [cytosol]
   Genes: k141_92_21

397. L-threonine  via sodium symport (periplasm) (THRt4pp)
   Sodium [periplasm] + L-Threonine [periplasm] → Sodium [cytosol] + L-Threonine [cytosol]
   Genes: k141_215_9

398. L-tryptophan reversible transport via proton symport (periplasm) (TRPt2rpp)
   H+ [periplasm] + L-Tryptophan [periplasm] → H+ [cytosol] + L-Tryptophan [cytosol]
   Genes: k141_130_2 or k141_152_132 or k141_199_38 or k141_267_2 or k141_52_60

399. L-tryptophan transport out (periplasm) (TRPtipp)
   L-Tryptophan [cytosol] → L-Tryptophan [periplasm]
   Genes: k141_130_2

400. L-tyrosine reversible transport via proton symport (periplasm) (TYRt2rpp)
   H+ [periplasm] + L-Tyrosine [periplasm] → H+ [cytosol] + L-Tyrosine [cytosol]
   Genes: k141_130_2 or k141_144_6 or k141_152_132 or k141_252_22 or k141_267_2

401. L-tyrosine transport out (periplasm) (TYRtipp)
   L-Tyrosine [cytosol] → L-Tyrosine [periplasm]
   Genes: k141_130_2

402. L-valine transport via ABC system (periplasm) (VALabcpp)
   ATP [cytosol] + H2O [cytosol] + L-Valine [periplasm] → ADP [cytosol] + H+ [cytosol] + Phosphate [cytosol] + L-Valine [cytosol]
   Genes: (k141_152_113 and k141_152_114 and k141_152_115 and k141_152_119) or (k141_242_1 and k141_242_2 and k141_242_3 and k141_242_4) or (k141_152_113 and k141_152_114 and k141_152_115 and k141_152_116 and k141_152_117) or (k141_152_113 and k141_152_114 and k141_152_115 and k141_152_116 and k141_152_119)

403. L-valine transport out via proton antiport (periplasm) (VALt3pp)
   H+ [periplasm] + L-Valine [cytosol] → H+ [cytosol] + L-Valine [periplasm]
   Genes: k141_38_60 or (k141_54_26 and k141_54_27)

404. L-valine reversible transport via proton symport (periplasm) (VALt2rpp)
   H+ [periplasm] + L-Valine [periplasm] → H+ [cytosol] + L-Valine [cytosol]
   Genes: k141_241_15 or (k141_54_26 and k141_54_27)